Drug metabolism - other enzymes in Lachnospira pectinoschiza (metagenomic species pangenome msp_0087)
Subsystem of Gut microbiome atlas model msp_0087, a genome-scale metabolic model of Lachnospira pectinoschiza (metagenomic species pangenome msp_0087). It holds 11 reactions.
The model file names no subsystems; reactions are grouped by the subsystem or pathway that their identifiers have in BiGG, VMH, KEGG or MetaCyc, so a group may be only a fragment of its pathway.

1. 5'-deoxy-5-fluorocytidine aminohydrolase, EC 3.5.4.5
   NH3 + Doxifluridine => H2O + H+ + 5'-Deoxy-5-fluorocytidine  (cytosol)

2. 5-fluorouridine:phosphate alpha-D-ribosyltransferase, EC 2.4.2.3
   Ribose 1-phosphate + 5-FU <=> Phosphate + H+ + 5-Fluorouridine  (cytosol)

3. ATP:5-fluorouridine 5'-phosphotransferase, EC 2.7.1.48
   ATP + 5-Fluorouridine <=> ADP + 5-Fluorouridine monophosphate  (cytosol)

4. 5-fluorouridine monophosphate:diphosphate, EC 2.4.2.10
   PRPP + 5-FU => PPi + 5-Fluorouridine monophosphate  (cytosol)

5. ATP:5-fluorodeoxyuridine 5'-phosphotransferase, EC 2.7.1.21
   ATP + Floxuridine => ADP + 5-Fluorodeoxyuridine monophosphate  (cytosol)

6. 6-thioinosine 5'-monophosphate:diphosphate, EC 2.4.2.8
   PRPP + Mercaptopurine <=> PPi + 6-Thioinosine 5'-monophosphate  (cytosol)

7. 6-thioinosine 5'-monophosphate:NAD+ oxidoreductase, EC 1.1.1.205
   H2O + NAD + 6-Thioinosine 5'-monophosphate <=> NADH + H+ + 6-Thioxanthine 5'-monophosphate  (cytosol)

8. 6-methylthiopurine 5'-monophosphate ribonucleotide:diphosphate, EC 2.4.2.8
   PRPP + 6-Methylmercaptopurine => PPi + 6-Methylthioinosine-5'-monophosphate  (cytosol)

9. 6-thioguanosine monophosphate:diphosphate, EC 2.4.2.8
   PRPP + Thioguanine <=> PPi + 6-Thioguanosine monophosphate  (cytosol)

10. 6-thioxanthine 5'-monophosphate:L-glutamine amido-ligase, EC 6.3.5.2
   PPi + AMP + L-Glutamate + H+ + 6-Thioguanosine monophosphate => H2O + ATP + L-Glutamine + 6-Thioxanthine 5'-monophosphate  (cytosol)

11. SN38 glucuronide glucuronosohydrolase, EC 3.2.1.31
   H2O + SN-38G => Glucuronate + SN-38  (cytosol)